Biosynthesis of nucleotide sugars - Luteolibacter sp. LG18
KEGG pathway lui01250
Organism: Luteolibacter sp. LG18 (Prokaryotes > Bacteria > Verrucomicrobiota > Luteolibacter)
Derived from the reference map by orthology, which does not show that the pathway is active here.
Class: Pathway map

## UDP-Glc biosynthesis, Glc => UDP-Glc (module M00549, complete in this genome)
1) alpha-D-Glucose => alpha-D-Glucose 6-phosphate. ATP + alpha-D-Glucose <=> ADP + alpha-D-Glucose 6-phosphate (R01786, EC 2.7.1.2). Catalysed by glucokinase: llg_10180.
2) alpha-D-Glucose 6-phosphate => D-Glucose 1-phosphate. D-Glucose 1-phosphate <=> alpha-D-Glucose 6-phosphate (R00959, EC 5.4.2.2). Catalysed by phosphoglucomutase: pgcA (llg_33590).
3) D-Glucose 1-phosphate => UDP-glucose. UTP + D-Glucose 1-phosphate <=> Diphosphate + UDP-glucose (R00289, EC 2.7.7.9). Catalysed by UTP--glucose-1-phosphate uridylyltransferase: llg_36160.

## GDP-L-Fuc biosynthesis, GDP-Man => GDP-L-Fuc (module M01016, complete in this genome)
1) GDP-mannose => GDP-4-dehydro-6-deoxy-D-mannose. GDP-mannose <=> GDP-4-dehydro-6-deoxy-D-mannose + H2O (R00888, EC 4.2.1.47). Catalysed by GDPmannose 4,6-dehydratase: gmd (llg_16110).
2) GDP-4-dehydro-6-deoxy-D-mannose => GDP-L-fucose. GDP-L-fucose + NADP+ <=> GDP-4-dehydro-6-deoxy-D-mannose + NADPH + H+ (R05692, EC 1.1.1.271). Catalysed by GDP-L-fucose synthase: fcl (llg_16100).

## UDP-Galf biosynthesis, UDP-Glc => UDP-Galf (module M01004, complete in this genome)
1) UDP-glucose <=> UDP-alpha-D-galactose (R00291, EC 5.1.3.2). Catalysed by UDP-glucose 4-epimerase: llg_25580.
2) UDP-alpha-D-galactose <=> UDP-alpha-D-galactofuranose (R00505, EC 5.4.99.9). Catalysed by UDP-galactopyranose mutase: llg_16060.

## CMP-KDO biosynthesis, ribulose-5P => CMP-KDO (module M00063, partly present)
1) D-Ribulose 5-phosphate => D-Arabinose 5-phosphate. D-Arabinose 5-phosphate <=> D-Ribulose 5-phosphate (R01530, EC 5.3.1.13). Catalysed by arabinose-5-phosphate isomerase: llg_20310.
2) D-Arabinose 5-phosphate => 3-Deoxy-D-manno-octulosonate 8-phosphate. 3-Deoxy-D-manno-octulosonate 8-phosphate + Orthophosphate <=> Phosphoenolpyruvate + D-Arabinose 5-phosphate + H2O (R03254, EC 2.5.1.55). Catalysed by 2-dehydro-3-deoxyphosphooctonate aldolase (KDO 8-P synthase): kdsA (llg_08230).
3) 3-Deoxy-D-manno-octulosonate 8-phosphate => 3-Deoxy-D-manno-octulosonate. Reaction R03350. No gene is listed for this step.
4) 3-Deoxy-D-manno-octulosonate => CMP-3-deoxy-D-manno-octulosonate. CTP + 3-Deoxy-D-manno-octulosonate <=> Diphosphate + CMP-3-deoxy-D-manno-octulosonate (R03351, EC 2.7.7.38). Catalysed by 3-deoxy-manno-octulosonate cytidylyltransferase (CMP-KDO synthetase): kdsB (llg_21980).

## UDP-MurNAc biosynthesis, Fru-6P => UDP-MurNAc (module M00995, partly present)
1) D-Fructose 6-phosphate => D-Glucosamine 6-phosphate. L-Glutamine + D-Fructose 6-phosphate <=> L-Glutamate + D-Glucosamine 6-phosphate (R00768, EC 2.6.1.16). Catalysed by glutamine---fructose-6-phosphate transaminase (isomerizing): glmS (llg_22300).
2) D-Glucosamine 6-phosphate => alpha-D-Glucosamine 1-phosphate. alpha-D-Glucosamine 1-phosphate <=> D-Glucosamine 6-phosphate (R02060, EC 5.4.2.10). Catalysed by phosphoglucosamine mutase: glmM_1 (llg_22320), glmM_2 (llg_25750).
3) alpha-D-Glucosamine 1-phosphate => N-Acetyl-alpha-D-glucosamine 1-phosphate. Reaction R05332. No gene is listed for this step.
4) N-Acetyl-alpha-D-glucosamine 1-phosphate => UDP-N-acetyl-alpha-D-glucosamine. Reaction R00416. No gene is listed for this step.
5) UDP-N-acetyl-alpha-D-glucosamine => UDP-N-acetyl-3-(1-carboxyvinyl)-D-glucosamine. Phosphoenolpyruvate + UDP-N-acetyl-alpha-D-glucosamine <=> UDP-N-acetyl-3-(1-carboxyvinyl)-D-glucosamine + Orthophosphate (R00660, EC 2.5.1.7). Catalysed by UDP-N-acetylglucosamine 1-carboxyvinyltransferase: murA (llg_37130).
6) UDP-N-acetyl-3-(1-carboxyvinyl)-D-glucosamine => UDP-N-acetylmuramate. Reaction R03191 or R03192. No gene is listed for this step.

## GDP-D-Rha4N biosynthesis, Fru-6P => GDP-D-Rha4N (module M01006, partly present)
1) D-Fructose 6-phosphate <=> D-Mannose 6-phosphate. D-Mannose 6-phosphate <=> D-Fructose 6-phosphate (R00772, EC 5.3.1.8). Catalysed by mannose-6-phosphate isomerase: pmi_1 (llg_33100), pmi_2 (llg_38170).
2) D-Mannose 6-phosphate => D-Mannose 1-phosphate. Reaction R01818. No gene is listed for this step.
3) D-Mannose 1-phosphate => GDP-mannose. GTP + D-Mannose 1-phosphate <=> Diphosphate + GDP-mannose (R00885, EC 2.7.7.13). Catalysed by mannose-1-phosphate guanylyltransferase: llg_08670; mannose-1-phosphate guanylyltransferase: manC (llg_06760).
4) GDP-mannose => GDP-4-dehydro-6-deoxy-D-mannose. Reaction R00888 (gmd), as in step 1 of module M01016.
5) GDP-4-dehydro-6-deoxy-D-mannose => GDP-4-amino-4,6-dideoxy-alpha-D-mannose. Reaction R10460. No gene is listed for this step.

## CDP-Abe biosynthesis, Glc-1P => CDP-Abe (module M01030, partly present)
1) D-Glucose 1-phosphate => CDP-glucose. CTP + D-Glucose 1-phosphate <=> Diphosphate + CDP-glucose (R00956, EC 2.7.7.33). Catalysed by glucose-1-phosphate cytidylyltransferase: llg_16180.
2) CDP-glucose => CDP-4-dehydro-6-deoxy-D-glucose. CDP-glucose <=> CDP-4-dehydro-6-deoxy-D-glucose + H2O (R02426, EC 4.2.1.45). Catalysed by CDP-glucose 4,6-dehydratase: llg_16190.
3) CDP-4-dehydro-6-deoxy-D-glucose => CDP-4-dehydro-3,6-dideoxy-D-glucose. Reaction R03391 or R03392. No gene is listed for this step.
4) CDP-4-dehydro-3,6-dideoxy-D-glucose => CDP-abequose. Reaction R08711. No gene is listed for this step.

## Further reactions
* dTDP-glucose => dTDP-4-oxo-6-deoxy-D-glucose. dTDP-glucose <=> dTDP-4-oxo-6-deoxy-D-glucose + H2O (R06513, EC 4.2.1.46). Catalysed by dTDP-glucose 4,6-dehydratase: rfbB (llg_06740), llg_16050.
* UDP-N-acetyl-alpha-D-glucosamine => UDP-N-acetyl-2-amino-2-deoxy-D-glucuronate. UDP-N-acetyl-alpha-D-glucosamine + 2 NAD+ + H2O <=> UDP-N-acetyl-2-amino-2-deoxy-D-glucuronate + 2 NADH + 2 H+ (R00421, EC 1.1.1.136). Catalysed by UDP-N-acetyl-D-glucosamine dehydrogenase: llg_16070.
* UDP-N-acetyl-2-amino-2-deoxy-D-glucuronate => UDP-2-acetamido-2-deoxy-alpha-D-ribo-hex-3-uluronate. UDP-N-acetyl-2-amino-2-deoxy-D-glucuronate + NAD+ <=> UDP-2-acetamido-2-deoxy-alpha-D-ribo-hex-3-uluronate + NADH + H+ (R10140, EC 1.1.1.335). Catalysed by UDP-N-acetyl-2-amino-2-deoxyglucuronate dehydrogenase: llg_31990.
* dTDP-4-dehydro-beta-L-rhamnose => dTDP-L-rhamnose. dTDP-L-rhamnose + NADP+ <=> dTDP-4-dehydro-beta-L-rhamnose + NADPH + H+ (R02777, EC 1.1.1.133). Catalysed by dTDP-4-dehydrorhamnose reductase: llg_06730.
* N-Acetylmuramate => N-Acetylmuramic acid alpha-1-phosphate. N-Acetylmuramate + ATP <=> N-Acetylmuramic acid alpha-1-phosphate + ADP (R11024, EC 2.7.1.221). Catalysed by N-acetylmuramate 1-kinase: llg_06850.
* UDP-glucose => UDP-glucuronate. UDP-glucose + H2O + 2 NAD+ <=> UDP-glucuronate + 2 NADH + 2 H+ (R00286, EC 1.1.1.22). Catalysed by UDPglucose 6-dehydrogenase: nsd (llg_22660).
* alpha-D-Galactose => alpha-D-Galactose 1-phosphate. ATP + alpha-D-Galactose <=> ADP + alpha-D-Galactose 1-phosphate (R01092, EC 2.7.1.6). Catalysed by galactokinase: galK (llg_24480).
* alpha-D-Glucose 6-phosphate <=> D-Fructose 6-phosphate (R13199, EC 5.3.1.9). Catalysed by glucose-6-phosphate isomerase: pgi (llg_37660).
* UDP-L-arabinose <=> UDP-L-arabinofuranose (R09009, EC 5.4.99.9). Catalysed by UDP-galactopyranose mutase: llg_16060.
* N-Acetyl-D-glucosamine => N-Acetyl-alpha-D-glucosamine 1-phosphate. N-Acetyl-D-glucosamine + ATP <=> N-Acetyl-alpha-D-glucosamine 1-phosphate + ADP (R08968, EC 2.7.1.162, 2.7.1.-). Catalysed by N-acetylmuramate 1-kinase: llg_06850.
* D-Fructose => D-Fructose 6-phosphate. ATP + D-Fructose <=> ADP + D-Fructose 6-phosphate (R00760, EC 2.7.1.4). Catalysed by fructokinase: llg_28430.

## Modules complete in this genome
* UDP-Glc biosynthesis, Glc => UDP-Glc (M00549)
* GDP-L-Fuc biosynthesis, GDP-Man => GDP-L-Fuc (M01016)
* UDP-Galf biosynthesis, UDP-Glc => UDP-Galf (M01004)
